Alanine, aspartate and glutamate metabolism in Gardnerella vaginalis
Subsystem of 2702.493 (emmamglass/bacterialvaginosis_interactions), a genome-scale metabolic model of Gardnerella vaginalis. It holds 10 reactions and 13 genes.
The model file names no subsystems; reactions are grouped by the subsystem or pathway that their identifiers have in BiGG, VMH, KEGG or MetaCyc, so a group may be only a fragment of its pathway.
The model names genes by KEGG entries, such as gvg:HMPREF0421_20588. These are probably homologs, not this organism's own genes.

1. ARGSS, EC 6.3.4.5
   Citrulline + ATP + L-Aspartate -> PPi + AMP + 2 H+ + L-Argininosuccinate  (cytosol)
   Genes: gvg:HMPREF0421_20588

2. 2-(Nomega-L-arginino)succinate arginine-lyase (fumarate-forming), EC 4.3.2.1
   L-Argininosuccinate <-> L-Arginine + Fumarate  (cytosol)
   Genes: gvg:HMPREF0421_20589

3. 1-Pyrroline-5-Carboxylate Dehydrogenase, EC 1.5.1.12
   2 H2O + NAD + 1-Pyrroline-5-carboxylate <-> NADH + L-Glutamate + H+  (cytosol)

4. Glucosamine--Fructose-6-Phosphate Aminotransferase (Isomerizing), EC 2.6.1.16
   L-Glutamine + D-fructose-6-phosphate <-> D-Glucosamine phosphate + L-Glutamate  (cytosol)
   Genes: gvh:HMPREF9231_0647

5. GOGAT, EC 1.4.1.13
   NADP + 2 L-Glutamate <-> NADPH + 2-Oxoglutarate + L-Glutamine + H+  (cytosol)
   Genes: dtu:Dtur_1068 or dps:DP0632

6. Glutamate Dehydrogenase 2, EC 1.4.1.3, 1.4.1.4
   H2O + NADP + L-Glutamate <-> NADPH + NH3 + 2-Oxoglutarate + H+  (cytosol)
   Genes: dtu:Dtur_1068 or dps:DP0632

7. ALT, EC 2.6.1.2
   2-Oxoglutarate + L-Alanine <-> Pyruvate + L-Glutamate  (cytosol)
   Genes: gvg:HMPREF0421_20798 or gvg:HMPREF0421_20226

8. Glutamate-Ammonia Ligase, EC 6.3.1.2
   ATP + NH3 + L-Glutamate -> ADP + Phosphate + L-Glutamine + H+  (cytosol)
   Genes: gvg:HMPREF0421_20432 or gva:HMPREF0424_1112

9. GLUN, EC 3.5.1.2, 3.5.1.38, 6.3.5.4
   H2O + L-Glutamine -> NH3 + L-Glutamate  (cytosol)
   Genes: haxi:HAALTHF_04080n or gvh:HMPREF9231_0807 or gvg:HMPREF0421_20758

10. 2-oxoglutarate-glutamate aminotransferase, EC 2.6.1.1
   2-Oxoglutarate + L-Aspartate <-> L-Glutamate + Oxaloacetate  (cytosol)
   Genes: gvg:HMPREF0421_20325